EbieneusiH348 (maureencarey/paradigm): Glycerolipid metabolism
Organism: an organism or community that the file does not name
7 reactions and 2 genes.
The model file names no subsystems; reactions are grouped by the subsystem or pathway that their identifiers have in BiGG, VMH, KEGG or MetaCyc, so a group may be only a fragment of its pathway.

- ATP + Coenzyme A + Octadecenoate (n-C18:1) → AMP + (11Z)-octadecenoyl-coa + Diphosphate in the cytoplasm. Long-chain acyl-CoA synthetase (18:1(11Z)), encoded by EBI_26133-t26_1-p1.
- Glycerol 3-phosphate + (11Z)-octadecenoyl-coa → 1-octadec-11-enoyl-sn-glycerol 3-phosphate + Coenzyme A in the cytoplasm. Glycerol-3-phosphate: acyl-coa acyltransferase (18:1(11Z)), encoded by EBI_24437-t26_1-p1.
- Glycerol 3-phosphate + Palmitoyl-CoA (n-C16:0CoA) → 1-hexadecanoyl-sn-glycerol 3-phosphate + Coenzyme A in the cytoplasm. Glycerol-3-phosphate: acyl-coa acyltransferase (16:0) (EC 2.3.1.15), encoded by EBI_24437-t26_1-p1.
- ATP + Coenzyme A + Octadecenoate (18:1(9Z)) → AMP + (9Z)-octadecenoyl-coa + Diphosphate in the cytoplasm. Long-chain acyl-CoA synthetase (18:1(9Z)), encoded by EBI_26133-t26_1-p1.
- Glycerol 3-phosphate + (9Z)-octadecenoyl-coa → 1-octadec-9-enoyl-sn-glycerol 3-phosphate + Coenzyme A in the cytoplasm. Glycerol-3-phosphate: acyl-coa acyltransferase (18:1(9Z)), encoded by EBI_24437-t26_1-p1.
- ATP + Coenzyme A + Octadecanoate (n-C18:0) → AMP + Octadecanoyl-coa + Diphosphate in the cytoplasm. Long-chain acyl-CoA synthetase (18:0), encoded by EBI_26133-t26_1-p1.
- Glycerol 3-phosphate + Octadecanoyl-coa → 1-octadecanoyl-sn-glycerol 3-phosphate + Coenzyme A in the cytoplasm. Glycerol-3-phosphate: acyl-coa acyltransferase (18:0), encoded by EBI_24437-t26_1-p1.